One subsystem of scoGEM_before_transporter_addition (Sco-GEM), a genome-scale metabolic model of Streptomyces coelicolor A3(2): 33 reactions and 67 genes.
The model file names no subsystems; reactions are grouped by the subsystem or pathway that their identifiers have in BiGG, VMH, KEGG or MetaCyc, so a group may be only a fragment of its pathway.

1. 6-phospho-beta-glucosidase, EC 3.2.1.86
   H2O + Salicin 6-phosphate → 2-(Hydroxymethyl)phenol + D-Glucose 6-phosphate  (cytoplasm)
   Genes: SCO2661 or SCO6670

2. 6-phospho-beta-glucosidase, EC 3.2.1.86
   H2O + Salicin 6-phosphate ⇌ 2-(Hydroxymethyl)phenol + beta-D-glucose-6-phosphate  (cytoplasm)
   Genes: SCO2661 or SCO6670
   KEGG R05134

3. glucose-6-phosphate isomerase, EC 5.3.1.9
   D-Glucose 6-phosphate ⇌ D-Fructose 6-phosphate  (cytoplasm)
   Genes: SCO1942 or SCO6659
   KEGG R00771

4. phosphofructokinase, EC 2.7.1.11
   ATP + D-Fructose 6-phosphate → ADP + D-Fructose 1,6-bisphosphate + H+  (cytoplasm)
   Genes: SCO5426 or SCO2119 or SCO1214
   KEGG R00756

5. fructose-bisphosphate aldolase, EC 4.1.2.13
   D-Fructose 1,6-bisphosphate ⇌ Dihydroxyacetone phosphate + Glyceraldehyde 3-phosphate  (cytoplasm)
   Genes: SCO3649 or SCO5852
   KEGG R01068

6. beta-D-fructose-1,6-bisphosphate D-glyceraldehyde-3-phosphate-lyase (glycerone-phosphate-forming), EC 4.1.2.13
   beta-D-Fructose 1,6-bisphosphate ⇌ Dihydroxyacetone phosphate + Glyceraldehyde 3-phosphate  (cytoplasm)
   Genes: SCO3649 or SCO5852
   KEGG R01070

7. triose-phosphate isomerase, EC 5.3.1.1
   Dihydroxyacetone phosphate ⇌ Glyceraldehyde 3-phosphate  (cytoplasm)
   Genes: SCO0578 or SCO1945
   KEGG R01015

8. glyceraldehyde-3-phosphate dehydrogenase, EC 1.2.1.12
   Glyceraldehyde 3-phosphate + NAD+ + Phosphate ⇌ 3-Phospho-D-glyceroyl phosphate + H+ + NADH  (cytoplasm)
   Genes: SCO1947 or SCO7040 or SCO7511
   KEGG R01061

9. phosphoglycerate kinase, EC 2.7.2.3
   3-Phospho-D-glycerate + ATP ⇌ 3-Phospho-D-glyceroyl phosphate + ADP  (cytoplasm)
   Genes: SCO1946
   KEGG R01512

10. fructose-bisphosphatase, EC 3.1.3.11
   D-Fructose 1,6-bisphosphate + H2O → D-Fructose 6-phosphate + Phosphate  (cytoplasm)
   Genes: SCO5047
   KEGG R00762

11. acetate-CoA ligase (ADP-forming), EC 6.2.1.13
   Acetate + ATP + CoA ⇌ Acetyl-CoA + ADP + Phosphate  (cytoplasm)
   Genes: SCO5842 or SCO6582
   KEGG R00229

12. acetyl-CoA:enzyme N6-(dihydrolipoyl)lysine S-acetyltransferase, EC 2.3.1.12
   Enzyme N6-(dihydrolipoyl)lysine + Acetyl-CoA + H+ ⇌ S-Acetyldihydrolipoamide + CoA  (cytoplasm)
   Genes: SCO3815 or SCO3829
   KEGG R02569

13. pyruvate:ferredoxin oxidoreductase;pyruvate ferredoxin oxidoreductase;pyruvate-ferredoxin oxidoreductase;pyruvate synthase, EC 1.2.7.1
   CoA + 2 Oxidized ferredoxin + Pyruvate ⇌ Acetyl-CoA + CO2 + 2 Reduced ferredoxin + H+  (cytoplasm)
   Genes: SCO4594 or SCO4595 or SCO6269 or SCO6270
   KEGG R01196

14. alcohol dehydrogenase (ethanol, NADP), EC 1.1.1.71
   Ethanol + NADP+ ⇌ Acetaldehyde + H+ + NADPH  (cytoplasm)
   Genes: SCO4945 or SCO4271
   KEGG R00746

15. enzyme N6-(dihydrolipoyl)lysine:NAD+ oxidoreductase, EC 1.8.1.4
   Enzyme N6-(dihydrolipoyl)lysine + NAD+ ⇌ Enzyme N6-(lipoyl)lysine + NADH  (cytoplasm)
   Genes: SCO0884 or SCO2180 or SCO4919
   KEGG R07618

16. enolase, EC 4.2.1.11
   D-Glycerate 2-phosphate ⇌ H2O + Phosphoenolpyruvate  (cytoplasm)
   Genes: SCO3096 or SCO7638
   KEGG R00658

17. ITP:oxaloacetate carboxy-lyase (adding ITP; phosphoenolpyruvate-forming), EC 4.1.1.32
   ITP + Oxaloacetate ⇌ CO2 + IDP + Phosphoenolpyruvate  (cytoplasm)
   Genes: SCO4979
   KEGG R00726

18. phosphoenolpyruvate carboxykinase (GTP), EC 4.1.1.32
   GTP + Oxaloacetate ⇌ CO2 + GDP + Phosphoenolpyruvate  (cytoplasm)
   Genes: SCO4979
   KEGG R00431

19. pyruvate kinase, EC 2.7.1.40
   ADP + H+ + Phosphoenolpyruvate ⇌ ATP + Pyruvate  (cytoplasm)
   Genes: SCO2014 or SCO5423
   KEGG R00200

20. pyruvate dehydrogenase, EC 2.3.1.12
   CoA + NAD+ + Pyruvate → Acetyl-CoA + CO2 + NADH  (cytoplasm)
   Genes: SCO1269 and SCO1270 and (SCO2183 or SCO2371 or SCO7124) and (SCO0884 or SCO4919 or SCO2180) and (SCO1268 or SCO7123 or SCO2181) and (SCO3815 or SCO3829)
   KEGG R00209

21. Pyruvate,water dikinase, EC 2.7.9.2
   ATP + H2O + Pyruvate → AMP + 2 H+ + Phosphoenolpyruvate + Phosphate  (cytoplasm)
   Genes: SCO0208
   KEGG R00199

22. Aldose 1-epimerase, EC 5.1.3.3
   beta-D-glucose ⇌ D-Glucose  (cytoplasm)
   Genes: SCO2393 or SCO2407

23. glucokinase (D-glucose:ATP), EC 2.7.1.2
   ATP + D-Glucose → ADP + D-Glucose 6-phosphate + H+  (cytoplasm)
   Genes: SCO2126 or SCO6260 or SCO1077 or (SCO4145 and SCO5059) or SCO0063 or SCO4285 or SCO6110
   KEGG R00299

24. Dihydrolipoamide dehydrogenase, EC 1.8.1.4
   Dihydrolipoylprotein + NAD+ → H+ + Lipoylprotein + NADH  (cytoplasm)
   Genes: SCO0884 or SCO2180 or SCO4919
   KEGG R03815

25. glucokinase-bglc, EC 2.7.1.2
   ATP + beta-D-glucose → ADP + beta-D-glucose-6-phosphate + H+  (cytoplasm)
   Genes: SCO0063 or SCO1077 or SCO2126 or SCO4285 or SCO6110 or SCO6260
   KEGG R01600

26. alpha-D-Glucose 6-phosphate ketol-isomerase, EC 5.3.1.9
   alpha-D-Glucose 6-phosphate ⇌ beta-D-Fructose 6-phosphate  (cytoplasm)
   Genes: SCO1942 or SCO6659
   KEGG R02740

27. phosphoglycerate mutase, EC 5.4.2.11, 5.4.2.12
   D-Glycerate 2-phosphate ⇌ 3-Phospho-D-glycerate  (cytoplasm)
   Genes: SCO2576 or SCO4209 or SCO6818
   KEGG R01518

28. 1,4-alpha-glucan branching enzyme (glycogen -> bglycogen), EC 2.4.1.18
   Glycogen → branching glycogen  (cytoplasm)
   Genes: SCO5440 or SCO7332 or SCO0765 or SCO0554 or SCO7637

29. glycogen phosphorylase, EC 2.4.1.1
   branching glycogen + Phosphate → D-Glucose 1-phosphate  (cytoplasm)
   Genes: SCO5444

30. glucose-1-phosphate adenylyltransferase, EC 2.7.7.27
   ATP + D-Glucose 1-phosphate + H+ ⇌ ADPglucose + Diphosphate  (cytoplasm)
   Genes: SCO0961
   KEGG R00948

31. glycogen synthase (ADPGlc), EC 2.4.1.21
   ADPglucose → ADP + Glycogen + H+  (cytoplasm)
   Genes: SCO0962

32. glycogen phosphorylase, EC 2.4.1.1
   Glycogen + Phosphate → D-Glucose 1-phosphate  (cytoplasm)
   Genes: SCO5444

33. glycogen debranching enzyme (bglycogen -> glycogen), EC 2.4.1.18
   branching glycogen → Glycogen  (cytoplasm)
   Genes: SCO7338 or SCO5456 or SCO6082

Subsystem: Glycolysis / Gluconeogenesis